SRR9206167.asm1 (Gibbons-Lab/2021_microbiome_course_data): TCA cycle
Organism: an organism or community that the file does not name
3 reactions and 5 genes.
The model file names no subsystems; reactions are grouped by the subsystem or pathway that their identifiers have in BiGG, VMH, KEGG or MetaCyc, so a group may be only a fragment of its pathway.

- 2-Oxoglutarate + CoA + Oxidized ferredoxin → H+ + CO2 + Reduced ferredoxin + Succinyl-CoA in the cytosol. 2-oxoglutarate synthase (rev) (EC 1.2.7.3), encoded by k141_42_261 and k141_42_262.
- ATP + Bicarbonate + Pyruvate → ADP + H+ + Oxaloacetate + Phosphate in the cytosol. Pyruvate carboxylase (EC 6.4.1.1), encoded by k141_42_39.
- Dihydrolipoamide + NAD+ → H+ + Lipoamide + NADH in the cytosol. Pyruvate dehydrogenase (dihydrolipoamide dehydrogenase) reversible (EC 1.8.1.4), encoded by k141_21_46 or k141_57_172.